A KEGG organism pathway
Organism: Arthrobacter sp. ERGS1:01 (Prokaryotes > Bacteria > Actinomycetota > Arthrobacter)
Projected from a reference pathway through KEGG orthologs, so not all of it need apply to this organism.

Interactions and regulation (reference wiring, genes placed by orthology)
- beta-Lactam antibiotics inhibits AL755_08230 [ftsI].
- beta-Lactam antibiotics indirectly activates AL755_17325 [oppA] group (AL755_17325 [oppA], AL755_17320 [oppB], AL755_17315 [oppC], AL755_17310 [oppF]).
- beta-Lactam antibiotics activates AL755_08730 [blaR1].
- AL755_17325 [oppA] group indirectly activates AL755_05360 [nagZ] group (AL755_05360 [nagZ], AL755_15970 [nagZ], AL755_16835 [nagZ], AL755_16165 [nagZ]).

Genes
- AL755_05360: hypothetical protein [K01207; EC 3.2.1.52]
- AL755_15970: glycosyl hydrolase [K01207; EC 3.2.1.52]
- AL755_16835: beta-N-acetylhexosaminidase [K01207; EC 3.2.1.52]
- AL755_16165: beta-N-acetylhexosaminidase [K01207; EC 3.2.1.52]
- AL755_17325: ABC transporter substrate-binding protein [K15580]
- AL755_17320: ABC transporter permease [K15581]
- AL755_17315: peptide ABC transporter permease [K15582]
- AL755_17310: ABC transporter ATP-binding protein [K10823]
- AL755_08730: peptidase M48 [K02172]
- AL755_08230: peptidoglycan glycosyltransferase [K03587; EC 3.4.16.4]

This pathway is beta-Lactam resistance - Arthrobacter sp. ERGS1:01.
KEGG pathway are01501
Class: Human Diseases > Drug resistance: antimicrobial
